Path2Models BMID000000141552: Sulfur metabolism
Organism: Porphyromonas gingivalis (strain ATCC BAA-308 / W83)
1 reaction and 1 gene.
The model assigns no subsystems; reactions are grouped by the KEGG pathway of their KEGG reaction, so a group may be only a fragment of its pathway. Arrows are two-way because the pipeline did not curate directions.

1. acetyl-CoA:L-serine O-acetyltransferase (MNXR4808_i), EC 2.3.1.30
   CoA + O-acetyl-L-serine zwitterion ⇌ acetyl-CoA(4-) + L-serine  (intracellular)
   Genes: PG0115